AGORA2 Streptococcus mutans TCI 268: Phenylalanine metabolism
Organism: Streptococcus mutans TCI 268
12 reactions and 21 genes.

1. 3-deoxy-D-arabino-heptulosonate 7-phosphate synthetase, EC 4.1.2.15
   D-Erythrose 4-phosphate + H2O + Phosphoenolpyruvate → 2-Dehydro-3-deoxy-D-arabino-heptonate 7-phosphate + phosphate  (cytosol)
   Genes: (KC3_RS0107935 or KC3_RS0107925) and unknown genes
   MetaNetX MNXR1486

2. 3-dehydroquinate synthase, EC 4.2.3.4
   2-Dehydro-3-deoxy-D-arabino-heptonate 7-phosphate → 3-Dehydroquinate + phosphate  (cytosol)
   Genes: KC3_RS0103350 or WP_002274487.1
   MetaNetX MNXR1594

3. 3-dehydroquinate dehydratase, irreversible, EC 4.2.1.10
   3-Dehydroquinate → 3-Dehydroshikimate + H2O  (cytosol)
   Genes: KC3_RS0103340
   MetaNetX MNXR55233

4. shikimate dehydrogenase, EC 1.1.1.25
   3-Dehydroshikimate + H+ + NADPH ⇌ NADP+ + Shikimate  (cytosol)
   Genes: KC3_RS0103345 or WP_002277561.1
   MetaNetX MNXR55917

5. shikimate kinase, EC 2.7.1.71
   ATP + Shikimate → ADP + H+ + Shikimate 5-phosphate  (cytosol)
   Genes: KC3_RS0103375 or I6L88_RS05300
   MetaNetX MNXR4842

6. 3-phosphoshikimate 1-carboxyvinyltransferase, EC 2.5.1.19
   Phosphoenolpyruvate + Shikimate 5-phosphate ⇌ 5-O-(1-Carboxyvinyl)-3-phosphoshikimate + phosphate  (cytosol)
   Genes: KC3_RS0103370
   MetaNetX MNXR4464

7. chorismate synthase, EC 4.2.3.5
   5-O-(1-Carboxyvinyl)-3-phosphoshikimate → chorismate + phosphate  (cytosol)
   Genes: WP_002264796.1 or KC3_RS0103355
   MetaNetX MNXR1160

8. chorismate mutase, EC 5.4.99.5
   chorismate → Prephenate  (cytosol)
   Genes: I6L88_RS03090 or WP_002262050.1
   MetaNetX MNXR1159

9. L-arogenate:2-oxoglutarate aminotransferase, EC 2.6.1.57
   L-Arogenate + Oxaloacetate ⇌ L-aspartate + Prephenate  (cytosol)
   Genes: KC3_RS0100140
   MetaNetX MNXR8691

10. prephenate dehydratase, EC 4.2.1.51
   H+ + Prephenate → CO2 + H2O + keto-phenylpyruvate  (cytosol)
   Genes: pheA or KC3_RS0103380
   MetaNetX MNXR4404

11. Phenylalanine Transaminase, EC 2.6.1.1, 2.6.1.42, 2.6.1.5, 2.6.1.57, 2.6.1.58, 2.6.1.9
   2-Oxoglutarate + L-phenylalanine ⇌ L-glutamate + keto-phenylpyruvate  (cytosol)
   Genes: KC3_RS0100140 or ((WP_002263171.1 or KC3_RS0105575) and unknown gene)
   Rhea 25155; KEGG R00694; MetaNetX MNXR102631

12. L-Phenylalanine Carboxy-Lyase, EC 4.1.1.28, 4.1.1.53
   H+ + L-phenylalanine → CO2 + 2-phenylethanamine  (cytosol)
   Genes: WP_002274006.1 or KC3_RS0103065
   Rhea 19720; KEGG R00699; MetaNetX MNXR102650